AGORA2 Bacillus cereus HuB13 1: Glyoxylate and dicarboxylate metabolism
Organism: Bacillus cereus HuB13 1
13 reactions and 25 genes.

1. 2-Hydroxy-3-oxoadipate glyoxylate-lyase (carboxylating)
   2-Hydroxy-3-oxoadipate + CO2 ⇌ 2-Oxoglutarate + glyoxylate + H+  (cytosol)
   Genes: IGG_RS27905 or WP_001059214.1

2. glu-L[c]:ferredoxin oxidoreductase (transaminating), EC 1.4.7.1
   Oxidized ferredoxin + 2 L-glutamate ⇌ 2-Oxoglutarate + Reduced ferredoxin + L-glutamine  (cytosol)
   Genes: 1053208.3.4694_5.peg

3. Glyoxylate Oxidase
   glyoxylate + H2O + NAD+ → 2 H+ + NADH + oxalate(2-)  (cytosol)
   Genes: WP_000028382.1 or WP_000716458.1 or IGG_RS06100 or IGG_RS21215

4. Glyoxylate:NADP+ oxidoreductase (CoA-oxalylating)
   CoA + glyoxylate + NADP+ ⇌ NADPH + oxalyl-CoA  (cytosol)
   Genes: WP_001079788.1 or WP_000840675.1

5. Glyoxylate synthase, reversible, EC 2.3.3.9
   CoA + H+ + L-malate ⇌ Acetyl-CoA + glyoxylate + H2O  (cytosol)
   Genes: 1053208.3.1263_44.peg

6. Glycolate dehydrogenase (NAD), EC 1.1.1.26
   glyoxylate + H+ + NADH → glycolate + NAD+  (cytosol)
   Genes: ((IGG_RS06760 or IGG_RS10150) and (IGG_RS06760 or IGG_RS10150)) or (IGG_RS06760 or IGG_RS10150)

7. Glycolate oxidase, EC 1.1.3.15
   glycolate + O2 → glyoxylate + Hydrogen peroxide  (cytosol)
   Genes: WP_000209617.1 or (IGG_RS06155 and unknown gene)

8. Glycolate Dehydrogenase (NADP), EC 1.1.1.79
   glyoxylate + H+ + NADPH → glycolate + NADP+  (cytosol)
   Genes: (IGG_RS06760 or IGG_RS10150) and (IGG_RS10150 or IGG_RS06760)

9. (R)-3-Hydroxybutanoyl-CoA:NADP+ oxidoreductase
   (R)-3-hydroxybutanoyl-CoA(4-) + NADP+ ⇌ Acetoacetyl-CoA + H+ + NADPH  (cytosol)
   Genes: (WP_000250407.1 or IGG_RS06255) or (WP_000250407.1 or IGG_RS06255)

10. Formate Dehydrogenase, EC 1.2.1.2
   Formate + NAD+ → CO2 + NADH  (cytosol)
   Genes: (IGG_RS21310 or IGG_RS01255) or (IGG_RS01250 or IGG_RS21295)

11. Phosphoglycolate Phosphatase, EC 3.1.3.18
   2-phosphonatoglycolate(3-) + H2O → glycolate + phosphate  (cytosol)
   Genes: WP_001024220.1 or IGG_RS27485 or IGG_RS19745 or WP_021727699.1

12. tartronate semialdehyde reductase irreversible
   2-Hydroxy-3-oxopropanoate + H+ + NADH → D-glycerate + NAD+  (cytosol)
   Genes: IGG_RS23755 or IGG_RS23755

13. tartronate semialdehyde reductase, NADP, EC 1.1.1.60
   2-Hydroxy-3-oxopropanoate + H+ + NADPH ⇌ D-glycerate + NADP+  (cytosol)
   Genes: IGG_RS23755 or IGG_RS23755